One subsystem of AGORA2 Staphylococcus aureus subsp aureus 21232, a genome-scale metabolic model of Staphylococcus aureus subsp aureus 21232, version 2.01: 9 reactions and 9 genes.

1. tRNA uracil 4-sulfurtransferase
   Adenylyl-[ThiS protein] + S-sulfanylcysteine-[IscS protein] + NADPH <=> AMP + HS-[IscS protein] + NADP+ + Thiocarboxy-[ThiS protein]  (cytosol)
   Genes: 904737.3.843_21.peg

2. thiazole phosphate synthesis
   ATP + L-cysteine + 1-deoxy-D-xylulose 5-phosphate + L-tyrosine => 4-Hydroxy-benzyl alcohol + 4-Methyl-5-(2-phosphoethyl)-thiazole + L-alanine + AMP + CO2 + H2O + H+ + Diphosphate  (cytosol)
   Genes: unknown gene and SA21232_RS09875 and unknown genes
   MetaNetX MNXR69971

3. thiamine-phosphate diphosphorylase, EC 2.5.1.3
   2-Methyl-4-amino-5-hydroxymethylpyrimidine diphosphate + 4-Methyl-5-(2-phosphoethyl)-thiazole + H+ => Diphosphate + Thiamin monophosphate  (cytosol)
   Genes: SA21232_RS13560
   MetaNetX MNXR55960

4. Thiamine-phosphate diphosphorylase
   2-Methyl-4-amino-5-hydroxymethylpyrimidine diphosphate + 4-Methyl-5-[2-(phosphonooxy)ethyl]-1,3-thiazole-2-carboxylate + 2 H+ <=> CO2 + Diphosphate + Thiamin monophosphate  (cytosol)
   Genes: 904737.3.1900_5.peg

5. Thiamin Pyrophosphokinase (Ec 2.7.6.2)
   ATP + Thiamin => AMP + H+ + Thiamine diphosphate  (cytosol)
   Genes: SA21232_RS06285
   KEGG R00619; MetaNetX MNXR104886

6. thiaminase, EC 3.5.99.2
   H2O + Thiamin => 4-Amino-5-hydroxymethyl-2-methylpyrimidine + 4-Methyl-5-(2-hydroxyethyl)-thiazole + H+  (cytosol)
   Genes: SA21232_RS13575
   MetaNetX MNXR5106

7. hydroxymethylpyrimidine kinase (ATP), EC 2.7.1.49
   4-Amino-5-hydroxymethyl-2-methylpyrimidine + ATP => 4-Amino-2-methyl-5-phosphomethylpyrimidine + ADP + H+  (cytosol)
   Genes: SA21232_RS13570
   MetaNetX MNXR2985

8. phosphomethylpyrimidine kinase, EC 2.7.4.7
   4-Amino-2-methyl-5-phosphomethylpyrimidine + ATP => 2-Methyl-4-amino-5-hydroxymethylpyrimidine diphosphate + ADP  (cytosol)
   Genes: 904737.3.1902_18.peg
   MetaNetX MNXR69768

9. hydroxyethylthiazole kinase, EC 2.7.1.50
   4-Methyl-5-(2-hydroxyethyl)-thiazole + ATP => 4-Methyl-5-(2-phosphoethyl)-thiazole + ADP + H+  (cytosol)
   Genes: SA21232_RS13565
   MetaNetX MNXR2946

Genes: SA21232_RS13565, SA21232_RS13570, 904737.3.1902_18.peg, 904737.3.843_21.peg, SA21232_RS09875, SA21232_RS06285, SA21232_RS13575, SA21232_RS13560, 904737.3.1900_5.peg

Subsystem: Thiamine metabolism